Cardiolipin Biosynthesis CL(14:0/14:1(9Z)/14:1(9Z)/20:1(13Z)) (SMP0007637, PW008495)

Organism: Saccharomyces cerevisiae
Category: Metabolite Pathway / Metabolic

Description:
The biosynthesis of cardiolipin (CL) begins in the endoplasmic reticulum. Glycerone phosphate interacts with an NADPH resulting in the release of NADP and glycerol 3-phosphate. Glycerol 3-phosphate reacts with glycerol-3-phosphate O-acyltransferase resulting in the release of 1-acyl-sn-glycerol 3-phosphate (lysophosphatidic acid or LysoPA). The resulting compound reacts with an acyl-CoA via lysophosphatidate acyltransferase, resulting in the release of a phosphatidic acid (PA or 1,2-diacyl-sn-glycerol 3-phosphate). Phosphatidic acid is transported to the mitochondrial outer membrane. Once in, it gets transported into the mitochondrial inner membrane. The phosphatidic acid reacts with cytidine triphosphate through a phosphatidate cytidyltransferase resulting in the release of a CDP-diacylglycerol (CDP-DG). The resulting compound reacts with a glycerol 3-phosphate through a CDP-diacylglycerol-glycerol-3-phosphate 3-phosphatidyltransferase resulting in the release of cytidine monophosphate and phosphatidylglycerophosphate (PGP). PGP reacts with phosphatidylglycerophosphatase GEP4 resulting in the release of phosphatidylglycerol (PG). PG reacts with a CDP-DG through a cardiolipin synthase resulting in the release of CL and cytidine monophosphate. Cardiolipin remodelling begins with the removal of an acyl chain to form 1-monolysocardiolipin (1-MLCL) via the lipase Cld1p. This is followed by the enzyme Taz1p transferring an acyl chain from a phospholipid (e.g. phosphatidylcholine) to reform cardiolipin.

Reactions:
1. Hydrogen Ion + Glycerone phosphate + NADPH => NADP + Glycerol 3-phosphate
2. (2E)-Hexadecenoyl-CoA + Glycerol 3-phosphate => Coenzyme A + 1-palmitoylglycerol 3-phosphate; catalysed by Glycerol-3-phosphate O-acyltransferase (GPT2, SCT1)
3. Palmityl-CoA + 1-palmitoylglycerol 3-phosphate => Coenzyme A + PA(14:0/14:1(9Z)); catalysed by oleoyl-CoA: lysophosphatidate acyltransferase (LOA1, ALE1, TGL4, SLC1, TGL5)
4. Transport: PA(14:0/14:1(9Z)) [Mitochondrial Outer Membrane] => PA(14:0/14:1(9Z)) [Inner Membrane]; transporter: Ups1/Mdm35p heterodimer (UPS1, MDM35)
5. Transport: PA(14:0/14:1(9Z)) [Endoplasmic Reticulum] => PA(14:0/14:1(9Z)) [Mitochondrial Outer Membrane]; transporter: ERMES COMPLEX (MMM1, MDM12, MDM10, MDM34)
6. PA(14:0/14:1(9Z)) + Cytidine triphosphate + Hydrogen Ion => CDP-DG(14:0/14:1(9Z)) + Pyrophosphate; catalysed by Phosphatidate cytidylyltransferase (CDS1, TAM41); EC 2.7.7.41
7. CDP-DG(14:0/14:1(9Z)) + Glycerol 3-phosphate => Cytidine monophosphate + PGP(16:0/16:0) + Hydrogen Ion; catalysed by CDP-diacylglycerol--glycerol-3-phosphate 3-phosphatidyltransferase (PGS1); EC 2.7.8.5
8. Water + PGP(16:0/16:0) => PG(16:0/16:0) + Phosphate; catalysed by Phosphatidylglycerophosphatase GEP4, mitochondrial (GEP4); EC 3.1.3.27
9. CDP-DG(14:1(9Z)/20:1(13Z)) + PG(16:0/16:0) => Cytidine monophosphate + CL(14:0/14:1(9Z)/14:1(9Z)/20:1(13Z)) + Hydrogen Ion; catalysed by Cardiolipin synthase (CMP-forming) (CRD1); EC 2.7.8.41
10. CL(14:0/14:1(9Z)/14:1(9Z)/20:1(13Z)) => CL(14:0/14:1(9Z)/14:1(9Z)/20:1(13Z)) (the change is not specified)
11. CL(14:0/14:1(9Z)/14:1(9Z)/20:1(13Z)) => 1-MLCL(0:0/14:0/14:1(9Z)/14:1(9Z)); catalysed by lipase Cldp1 (CENPK1137D_3078)
12. 1-MLCL(0:0/14:0/14:1(9Z)/14:1(9Z)) => 2-MLCL(14:0/14:1(9Z)/14:1(9Z)/0:0)
13. 2-MLCL(14:0/14:1(9Z)/14:1(9Z)/0:0) => 2-MLCL(14:0/14:1(9Z)/14:1(9Z)/0:0) (the change is not specified)
14. 2-MLCL(14:0/14:1(9Z)/14:1(9Z)/0:0) => CL(14:0/14:1(9Z)/14:1(9Z)/20:1(13Z)); catalysed by transacylase Taz1p (CENPK1137D_1833)

Proteins:
Glycerol-3-phosphate O-acyltransferase 2 (GPT2, P36148); Glycerol-3-phosphate O-acyltransferase 1 (SCT1, P32784); acyl-CoA:lyso-phospholipid acyltransferase (ALE1, Q08548); Probable 1-acyl-sn-glycerol-3-phosphate acyltransferase (SLC1, P33333); Lipase 4 (TGL4, P36165); Lysophosphatidic acid:oleoyl-CoA acyltransferase 1 (LOA1, Q06508); Lipase 5 (TGL5, Q12043); CDP-diacylglycerol--glycerol-3-phosphate 3-phosphatidyltransferase (PGS1, P25578); Phosphatidate cytidylyltransferase, mitochondrial (TAM41, P53230); Phosphatidylglycerophosphatase GEP4, mitochondrial (GEP4, P38812); Protein UPS1, mitochondrial (UPS1, Q05776); Mitochondrial distribution and morphology protein 34 (MDM34, P53083); Phosphatidate cytidylyltransferase (CDS1, P38221); Mitochondrial distribution and morphology protein 35 (MDM35, O60200); Maintenance of mitochondrial morphology protein 1 (MMM1, P41800); Mitochondrial distribution and morphology protein 10 (MDM10, P18409); Mitochondrial distribution and morphology protein 12 (MDM12, Q92328); Cardiolipin synthase (CMP-forming) (CRD1, Q07560); lipase Cldp1 (CENPK1137D_3078, N1P9W4); transacylase Taz1p (CENPK1137D_1833, N1NWI7)

Metabolites:
(2E)-Hexadecenoyl-CoA; 1-MLCL(0:0/14:0/14:1(9Z)/14:1(9Z)); 1-palmitoylglycerol 3-phosphate; 2-MLCL(14:0/14:1(9Z)/14:1(9Z)/0:0); CDP-DG(14:0/14:1(9Z)); CDP-DG(14:1(9Z)/20:1(13Z)); CL(14:0/14:1(9Z)/14:1(9Z)/20:1(13Z)); Coenzyme A; Cytidine monophosphate; Cytidine triphosphate; Glycerol 3-phosphate; Glycerone phosphate; Hydrogen Ion; NADP; NADPH; PA(14:0/14:1(9Z)); PG(16:0/16:0); PGP(16:0/16:0); Palmityl-CoA; Phosphate; Pyrophosphate; Water

References:
PMID 8196651, PMID 7961476, PMID 15210723, PMID 7476212, PMID 8789261, PMID 9169874, PMID 11544256, PMID 8196765, PMID 24374639, PMID 7608137, PMID 1332308, PMID 8972579, PMID 8203164